N-Glycan biosynthesis in an organism or community that the file does not name
Subsystem of TannulataAnkara (maureencarey/paradigm), a genome-scale metabolic model of an organism or community that the file does not name. It holds 9 reactions and 4 genes.
The model file names no subsystems; reactions are grouped by the subsystem or pathway that their identifiers have in BiGG, VMH, KEGG or MetaCyc, so a group may be only a fragment of its pathway.

1. Trans,trans,cis-geranylgeranyl diphosphate synthase (FT), EC 2.5.1.-
   Farnesyl diphosphate + Isopentenyl diphosphate → Diphosphate + Trans,trans,cis-Geranylgeranyl diphosphate  (cytosol)
   Genes: TA04455-t26_1-p1
   MetaNetX MNXR99666

2. Alpha-1,3-mannosyltransferase (doldpglcnacglcnacmanman) (G13MT)
   PP-Dol(-a1)GlcNAc(4-b1)GlcNAc(4-b1)Man + GDP-D-mannose → PP-Dol(-a1)GlcNAc(4-b1)GlcNAc(4-b1)Man(3-a1)Man + GDP + H+  (cytosol)
   Genes: TA08865-t26_1-p1
   MetaNetX MNXR99777

3. Alpha-1,6-mannosyltransferase (doldpglcnacglcnacman(man)man) (G16MT)
   PP-Dol(-a1)GlcNAc(4-b1)GlcNAc(4-b1)Man(3-a1)Man + GDP-D-mannose → PP-Dol(-a1)GlcNAc(4-b1)GlcNAc(4-b1)Man[(6-a1)Man](3-a1)Man + GDP + H+  (cytosol)
   Genes: TA08865-t26_1-p1
   MetaNetX MNXR99823

4. Alpha-1,2-mannosyltransferase (doldpglcnacglcnacman(man)manman) (G12MT1)
   PP-Dol(-a1)GlcNAc(4-b1)GlcNAc(4-b1)Man[(6-a1)Man](3-a1)Man + GDP-D-mannose → PP-Dol(-a1)GlcNAc(4-b1)GlcNAc(4-b1)Man[(6-a1)Man](3-a1)Man(2-a1)Man + GDP + H+  (cytosol)
   Genes: TA08865-t26_1-p1
   MetaNetX MNXR99767

5. Alpha-1,2-mannosyltransferase (doldpglcnacglcnacman(man)manmanman) (G12MT2)
   PP-Dol(-a1)GlcNAc(4-b1)GlcNAc(4-b1)Man[(6-a1)Man](3-a1)Man(2-a1)Man + GDP-D-mannose → PP-Dol(-a1)GlcNAc(4-b1)GlcNAc(4-b1)Man[(6-a1)Man](3-a1)Man(2-a1)Man(2-a1)Man + GDP + H+  (cytosol)
   Genes: TA08865-t26_1-p1
   MetaNetX MNXR99771

6. Alpha-1,2-mannosyltransferase (doldpglcnacglcnacman(man(manman)manman)manmanman) (G12MT4)
   PP-Dol(-a1)GlcNAc(4-b1)GlcNAc(4-b1)Man[(6-a1)Man[(6-a1)Man](3-a1)Man(2-a1)Man](3-a1)Man(2-a1)Man(2-a1)Man + Dolichyl phosphate D mannose → PP-Dol(-a1)GlcNAc(4-b1)GlcNAc(4-b1)Man[(6-a1)Man[(6-a1)Man(2-a1)Man](3-a1)Man(2-a1)Man](3-a1)Man(2-a1)Man(2-a1)Man + Dolichol phosphate C15H27O4P + H+  (cytosol)
   Genes: TA08865-t26_1-p1
   MetaNetX MNXR99776

7. UDP-GlcNAc:dolichyl-phosphate N-acetylglucosaminephosphotransferase (GLCNACPT)
   Dolichol phosphate C15H27O4P + 2 H+ + UDP-N-acetyl-D-glucosamine → PP-Dol(-a1)GlcNAc + UMP  (cytosol)
   Genes: TA18965-t26_1-p1
   MetaNetX MNXR100195

8. Dolichyl-phosphate beta-D-mannosyltransferase (DOLPMT)
   Dolichol phosphate C15H27O4P + GDP-D-mannose → Dolichyl phosphate D mannose + GDP  (cytosol)
   Genes: TA14850-t26_1-p1
   MetaNetX MNXR97728

9. Alpha-1,2-mannosyltransferase (doldpglcnacglcnacman(manmanman)manmanman) (G12MT3)
   PP-Dol(-a1)GlcNAc(4-b1)GlcNAc(4-b1)Man[(6-a1)Man(3-a1)Man](3-a1)Man(2-a1)Man(2-a1)Man + Dolichyl phosphate D mannose → PP-Dol(-a1)GlcNAc(4-b1)GlcNAc(4-b1)Man[(6-a1)Man(3-a1)Man(2-a1)Man](3-a1)Man(2-a1)Man(2-a1)Man + Dolichol phosphate C15H27O4P + H+  (cytosol)
   Genes: TA08865-t26_1-p1
   MetaNetX MNXR99775

Genes: TA04455-t26_1-p1, TA08865-t26_1-p1, TA18965-t26_1-p1, TA14850-t26_1-p1